Vitamin E metabolism in Homo sapiens (part 1 of 3)
Subsystem of ecModel (SysBioChalmers/EnzymeConstrained_humanModels), a genome-scale metabolic model of Homo sapiens. It holds 328 reactions and 28 genes.

1. HMR_6447
   13-carboxy-gamma-tocotrienol + ATP + CoA + 3 H+ + H2O + NAD+ + O2 → 11-carboxy-gamma-tocotrienol + AMP + H2O2 + NADH + PPi + propanoyl-CoA  (mitochondria)

2. (arm)
   11-carboxy-gamma-tocotrienol + ATP + CoA + H+ + H2O + NAD+ + O2 → pmet_HMR_6448  (mitochondria)
   Genes: ACAA1 or HSD17B10 or HADHA or ACOX3 or ACOT7 or ACOT8 or DECR1 or ACOT2 or ECHS1 or SLC27A1 or HSD17B4 or HADHB or HADH or SLC27A2 or AASDH or ACOX1 or ACSF2 or SLC27A4 or ACAA2 or ECI1 or ACSF3 or ACOT1 or ECI2 or AMACR or DECR2

3. (No1)
   1.8769e-05 prot_P09110 [extracellular] + pmet_HMR_6448 [mitochondria] → 9-carboxy-gamma-tocotrienol [mitochondria] + acetyl-CoA [mitochondria] + AMP [mitochondria] + H2O2 [mitochondria] + NADH [mitochondria] + PPi [mitochondria]
   Genes: ACAA1

4. (arm)
   9-carboxy-gamma-tocotrienol + ATP + CoA + 3 H+ + H2O + NAD+ + O2 → pmet_HMR_6450  (mitochondria)
   Genes: ACAA1 or HSD17B10 or HADHA or ACOX3 or ACOT7 or ACOT8 or ACOT2 or ECHS1 or SLC27A1 or HSD17B4 or HADHB or HADH or SLC27A2 or AASDH or ACOX1 or ACSF2 or SLC27A4 or ACAA2 or ACSF3 or ACOT1 or AMACR

5. (No1)
   1.8769e-05 prot_P09110 [extracellular] + pmet_HMR_6450 [mitochondria] → 7-carboxy-gamma-tocotrienol [mitochondria] + AMP [mitochondria] + H2O2 [mitochondria] + NADH [mitochondria] + PPi [mitochondria] + propanoyl-CoA [mitochondria]
   Genes: ACAA1

6. (arm)
   7-carboxy-gamma-tocotrienol + ATP + CoA + 3 H+ + H2O + NAD+ + O2 → pmet_HMR_6451  (mitochondria)
   Genes: ACAA1 or HSD17B10 or HADHA or ACOX3 or ACOT7 or ACOT8 or DECR1 or ACOT2 or ECHS1 or SLC27A1 or HSD17B4 or HADHB or HADH or SLC27A2 or AASDH or ACOX1 or ACSF2 or SLC27A4 or ACAA2 or ECI1 or ACSF3 or ACOT1 or ECI2 or AMACR or DECR2

7. (No1)
   1.8769e-05 prot_P09110 [extracellular] + pmet_HMR_6451 [mitochondria] → 5-carboxy-gamma-chromanol [mitochondria] + acetyl-CoA [mitochondria] + AMP [mitochondria] + H2O2 [mitochondria] + NADH [mitochondria] + PPi [mitochondria]
   Genes: ACAA1

8. (arm)
   5-carboxy-gamma-chromanol + ATP + CoA + H+ + H2O + NAD+ + O2 → pmet_HMR_6453  (mitochondria)
   Genes: ACAA1 or HSD17B10 or HADHA or ACOX3 or ACOT7 or ACOT8 or ACOT2 or ECHS1 or SLC27A1 or HSD17B4 or HADHB or HADH or SLC27A2 or AASDH or ACOX1 or ACSF2 or SLC27A4 or ACAA2 or ACSF3 or ACOT1 or AMACR

9. (No1)
   1.8769e-05 prot_P09110 [extracellular] + pmet_HMR_6453 [mitochondria] → AMP [mitochondria] + gamma-carboxyethyl-hydroxychroman [mitochondria] + H2O2 [mitochondria] + NADH [mitochondria] + PPi [mitochondria] + propanoyl-CoA [mitochondria]
   Genes: ACAA1

10. (No2)
   1.5288e-07 prot_Q99714 [extracellular] + pmet_HMR_6453 [mitochondria] → AMP [mitochondria] + gamma-carboxyethyl-hydroxychroman [mitochondria] + H2O2 [mitochondria] + NADH [mitochondria] + PPi [mitochondria] + propanoyl-CoA [mitochondria]
   Genes: HSD17B10

11. (No3)
   2.3837e-06 prot_P40939 [extracellular] + pmet_HMR_6453 [mitochondria] → AMP [mitochondria] + gamma-carboxyethyl-hydroxychroman [mitochondria] + H2O2 [mitochondria] + NADH [mitochondria] + PPi [mitochondria] + propanoyl-CoA [mitochondria]
   Genes: HADHA

12. (No4)
   12.8601 prot_O15254 [extracellular] + pmet_HMR_6453 [mitochondria] → AMP [mitochondria] + gamma-carboxyethyl-hydroxychroman [mitochondria] + H2O2 [mitochondria] + NADH [mitochondria] + PPi [mitochondria] + propanoyl-CoA [mitochondria]
   Genes: ACOX3

13. (No5)
   8.4175e-07 prot_O00154 [extracellular] + pmet_HMR_6453 [mitochondria] → AMP [mitochondria] + gamma-carboxyethyl-hydroxychroman [mitochondria] + H2O2 [mitochondria] + NADH [mitochondria] + PPi [mitochondria] + propanoyl-CoA [mitochondria]
   Genes: ACOT7

14. (No6)
   1.5964e-07 prot_O14734 [extracellular] + pmet_HMR_6453 [mitochondria] → AMP [mitochondria] + gamma-carboxyethyl-hydroxychroman [mitochondria] + H2O2 [mitochondria] + NADH [mitochondria] + PPi [mitochondria] + propanoyl-CoA [mitochondria]
   Genes: ACOT8

15. (No7)
   8.4175e-07 prot_P49753 [extracellular] + pmet_HMR_6453 [mitochondria] → AMP [mitochondria] + gamma-carboxyethyl-hydroxychroman [mitochondria] + H2O2 [mitochondria] + NADH [mitochondria] + PPi [mitochondria] + propanoyl-CoA [mitochondria]
   Genes: ACOT2

16. (No8)
   4.9017e-08 prot_P30084 [extracellular] + pmet_HMR_6453 [mitochondria] → AMP [mitochondria] + gamma-carboxyethyl-hydroxychroman [mitochondria] + H2O2 [mitochondria] + NADH [mitochondria] + PPi [mitochondria] + propanoyl-CoA [mitochondria]
   Genes: ECHS1

17. (No9)
   4.6296e-05 prot_Q6PCB7 [extracellular] + pmet_HMR_6453 [mitochondria] → AMP [mitochondria] + gamma-carboxyethyl-hydroxychroman [mitochondria] + H2O2 [mitochondria] + NADH [mitochondria] + PPi [mitochondria] + propanoyl-CoA [mitochondria]
   Genes: SLC27A1

18. (No10)
   1.4172e-06 prot_P51659 [extracellular] + pmet_HMR_6453 [mitochondria] → AMP [mitochondria] + gamma-carboxyethyl-hydroxychroman [mitochondria] + H2O2 [mitochondria] + NADH [mitochondria] + PPi [mitochondria] + propanoyl-CoA [mitochondria]
   Genes: HSD17B4

19. (No11)
   1.8769e-05 prot_P55084 [extracellular] + pmet_HMR_6453 [mitochondria] → AMP [mitochondria] + gamma-carboxyethyl-hydroxychroman [mitochondria] + H2O2 [mitochondria] + NADH [mitochondria] + PPi [mitochondria] + propanoyl-CoA [mitochondria]
   Genes: HADHB

20. (No12)
   1.5288e-07 prot_Q16836 [extracellular] + pmet_HMR_6453 [mitochondria] → AMP [mitochondria] + gamma-carboxyethyl-hydroxychroman [mitochondria] + H2O2 [mitochondria] + NADH [mitochondria] + PPi [mitochondria] + propanoyl-CoA [mitochondria]
   Genes: HADH

21. (No13)
   0.0095785 prot_O14975 [extracellular] + pmet_HMR_6453 [mitochondria] → AMP [mitochondria] + gamma-carboxyethyl-hydroxychroman [mitochondria] + H2O2 [mitochondria] + NADH [mitochondria] + PPi [mitochondria] + propanoyl-CoA [mitochondria]
   Genes: SLC27A2

22. (No14)
   4.6296e-05 prot_Q4L235 [extracellular] + pmet_HMR_6453 [mitochondria] → AMP [mitochondria] + gamma-carboxyethyl-hydroxychroman [mitochondria] + H2O2 [mitochondria] + NADH [mitochondria] + PPi [mitochondria] + propanoyl-CoA [mitochondria]
   Genes: AASDH

23. (No15)
   12.8601 prot_Q15067 [extracellular] + pmet_HMR_6453 [mitochondria] → AMP [mitochondria] + gamma-carboxyethyl-hydroxychroman [mitochondria] + H2O2 [mitochondria] + NADH [mitochondria] + PPi [mitochondria] + propanoyl-CoA [mitochondria]
   Genes: ACOX1

24. (No16)
   4.6296e-05 prot_Q96CM8 [extracellular] + pmet_HMR_6453 [mitochondria] → AMP [mitochondria] + gamma-carboxyethyl-hydroxychroman [mitochondria] + H2O2 [mitochondria] + NADH [mitochondria] + PPi [mitochondria] + propanoyl-CoA [mitochondria]
   Genes: ACSF2

25. (No17)
   4.6296e-05 prot_Q6P1M0 [extracellular] + pmet_HMR_6453 [mitochondria] → AMP [mitochondria] + gamma-carboxyethyl-hydroxychroman [mitochondria] + H2O2 [mitochondria] + NADH [mitochondria] + PPi [mitochondria] + propanoyl-CoA [mitochondria]
   Genes: SLC27A4

26. (No18)
   1.8769e-05 prot_P42765 [extracellular] + pmet_HMR_6453 [mitochondria] → AMP [mitochondria] + gamma-carboxyethyl-hydroxychroman [mitochondria] + H2O2 [mitochondria] + NADH [mitochondria] + PPi [mitochondria] + propanoyl-CoA [mitochondria]
   Genes: ACAA2

27. (No19)
   4.6296e-05 prot_Q4G176 [extracellular] + pmet_HMR_6453 [mitochondria] → AMP [mitochondria] + gamma-carboxyethyl-hydroxychroman [mitochondria] + H2O2 [mitochondria] + NADH [mitochondria] + PPi [mitochondria] + propanoyl-CoA [mitochondria]
   Genes: ACSF3

28. (No20)
   8.4175e-07 prot_Q86TX2 [extracellular] + pmet_HMR_6453 [mitochondria] → AMP [mitochondria] + gamma-carboxyethyl-hydroxychroman [mitochondria] + H2O2 [mitochondria] + NADH [mitochondria] + PPi [mitochondria] + propanoyl-CoA [mitochondria]
   Genes: ACOT1

29. (No21)
   4.5612e-06 prot_Q9UHK6 [extracellular] + pmet_HMR_6453 [mitochondria] → AMP [mitochondria] + gamma-carboxyethyl-hydroxychroman [mitochondria] + H2O2 [mitochondria] + NADH [mitochondria] + PPi [mitochondria] + propanoyl-CoA [mitochondria]
   Genes: AMACR

30. (No2)
   1.5288e-07 prot_Q99714 [extracellular] + pmet_HMR_6451 [mitochondria] → 5-carboxy-gamma-chromanol [mitochondria] + acetyl-CoA [mitochondria] + AMP [mitochondria] + H2O2 [mitochondria] + NADH [mitochondria] + PPi [mitochondria]
   Genes: HSD17B10

31. (No3)
   2.3837e-06 prot_P40939 [extracellular] + pmet_HMR_6451 [mitochondria] → 5-carboxy-gamma-chromanol [mitochondria] + acetyl-CoA [mitochondria] + AMP [mitochondria] + H2O2 [mitochondria] + NADH [mitochondria] + PPi [mitochondria]
   Genes: HADHA

32. (No4)
   12.8601 prot_O15254 [extracellular] + pmet_HMR_6451 [mitochondria] → 5-carboxy-gamma-chromanol [mitochondria] + acetyl-CoA [mitochondria] + AMP [mitochondria] + H2O2 [mitochondria] + NADH [mitochondria] + PPi [mitochondria]
   Genes: ACOX3

33. (No5)
   8.4175e-07 prot_O00154 [extracellular] + pmet_HMR_6451 [mitochondria] → 5-carboxy-gamma-chromanol [mitochondria] + acetyl-CoA [mitochondria] + AMP [mitochondria] + H2O2 [mitochondria] + NADH [mitochondria] + PPi [mitochondria]
   Genes: ACOT7

34. (No6)
   1.5964e-07 prot_O14734 [extracellular] + pmet_HMR_6451 [mitochondria] → 5-carboxy-gamma-chromanol [mitochondria] + acetyl-CoA [mitochondria] + AMP [mitochondria] + H2O2 [mitochondria] + NADH [mitochondria] + PPi [mitochondria]
   Genes: ACOT8

35. (No7)
   6.4094e-05 prot_Q16698 [extracellular] + pmet_HMR_6451 [mitochondria] → 5-carboxy-gamma-chromanol [mitochondria] + acetyl-CoA [mitochondria] + AMP [mitochondria] + H2O2 [mitochondria] + NADH [mitochondria] + PPi [mitochondria]
   Genes: DECR1

36. (No8)
   8.4175e-07 prot_P49753 [extracellular] + pmet_HMR_6451 [mitochondria] → 5-carboxy-gamma-chromanol [mitochondria] + acetyl-CoA [mitochondria] + AMP [mitochondria] + H2O2 [mitochondria] + NADH [mitochondria] + PPi [mitochondria]
   Genes: ACOT2

37. (No9)
   4.9017e-08 prot_P30084 [extracellular] + pmet_HMR_6451 [mitochondria] → 5-carboxy-gamma-chromanol [mitochondria] + acetyl-CoA [mitochondria] + AMP [mitochondria] + H2O2 [mitochondria] + NADH [mitochondria] + PPi [mitochondria]
   Genes: ECHS1

38. (No10)
   4.6296e-05 prot_Q6PCB7 [extracellular] + pmet_HMR_6451 [mitochondria] → 5-carboxy-gamma-chromanol [mitochondria] + acetyl-CoA [mitochondria] + AMP [mitochondria] + H2O2 [mitochondria] + NADH [mitochondria] + PPi [mitochondria]
   Genes: SLC27A1

39. (No11)
   1.4172e-06 prot_P51659 [extracellular] + pmet_HMR_6451 [mitochondria] → 5-carboxy-gamma-chromanol [mitochondria] + acetyl-CoA [mitochondria] + AMP [mitochondria] + H2O2 [mitochondria] + NADH [mitochondria] + PPi [mitochondria]
   Genes: HSD17B4

40. (No12)
   1.8769e-05 prot_P55084 [extracellular] + pmet_HMR_6451 [mitochondria] → 5-carboxy-gamma-chromanol [mitochondria] + acetyl-CoA [mitochondria] + AMP [mitochondria] + H2O2 [mitochondria] + NADH [mitochondria] + PPi [mitochondria]
   Genes: HADHB

41. (No13)
   1.5288e-07 prot_Q16836 [extracellular] + pmet_HMR_6451 [mitochondria] → 5-carboxy-gamma-chromanol [mitochondria] + acetyl-CoA [mitochondria] + AMP [mitochondria] + H2O2 [mitochondria] + NADH [mitochondria] + PPi [mitochondria]
   Genes: HADH

42. (No14)
   0.0095785 prot_O14975 [extracellular] + pmet_HMR_6451 [mitochondria] → 5-carboxy-gamma-chromanol [mitochondria] + acetyl-CoA [mitochondria] + AMP [mitochondria] + H2O2 [mitochondria] + NADH [mitochondria] + PPi [mitochondria]
   Genes: SLC27A2

43. (No15)
   4.6296e-05 prot_Q4L235 [extracellular] + pmet_HMR_6451 [mitochondria] → 5-carboxy-gamma-chromanol [mitochondria] + acetyl-CoA [mitochondria] + AMP [mitochondria] + H2O2 [mitochondria] + NADH [mitochondria] + PPi [mitochondria]
   Genes: AASDH

44. (No16)
   12.8601 prot_Q15067 [extracellular] + pmet_HMR_6451 [mitochondria] → 5-carboxy-gamma-chromanol [mitochondria] + acetyl-CoA [mitochondria] + AMP [mitochondria] + H2O2 [mitochondria] + NADH [mitochondria] + PPi [mitochondria]
   Genes: ACOX1

45. (No17)
   4.6296e-05 prot_Q96CM8 [extracellular] + pmet_HMR_6451 [mitochondria] → 5-carboxy-gamma-chromanol [mitochondria] + acetyl-CoA [mitochondria] + AMP [mitochondria] + H2O2 [mitochondria] + NADH [mitochondria] + PPi [mitochondria]
   Genes: ACSF2

46. (No18)
   4.6296e-05 prot_Q6P1M0 [extracellular] + pmet_HMR_6451 [mitochondria] → 5-carboxy-gamma-chromanol [mitochondria] + acetyl-CoA [mitochondria] + AMP [mitochondria] + H2O2 [mitochondria] + NADH [mitochondria] + PPi [mitochondria]
   Genes: SLC27A4

47. (No19)
   1.8769e-05 prot_P42765 [extracellular] + pmet_HMR_6451 [mitochondria] → 5-carboxy-gamma-chromanol [mitochondria] + acetyl-CoA [mitochondria] + AMP [mitochondria] + H2O2 [mitochondria] + NADH [mitochondria] + PPi [mitochondria]
   Genes: ACAA2

48. (No20)
   1.0175e-05 prot_P42126 [extracellular] + pmet_HMR_6451 [mitochondria] → 5-carboxy-gamma-chromanol [mitochondria] + acetyl-CoA [mitochondria] + AMP [mitochondria] + H2O2 [mitochondria] + NADH [mitochondria] + PPi [mitochondria]
   Genes: ECI1

49. (No21)
   4.6296e-05 prot_Q4G176 [extracellular] + pmet_HMR_6451 [mitochondria] → 5-carboxy-gamma-chromanol [mitochondria] + acetyl-CoA [mitochondria] + AMP [mitochondria] + H2O2 [mitochondria] + NADH [mitochondria] + PPi [mitochondria]
   Genes: ACSF3

50. (No22)
   8.4175e-07 prot_Q86TX2 [extracellular] + pmet_HMR_6451 [mitochondria] → 5-carboxy-gamma-chromanol [mitochondria] + acetyl-CoA [mitochondria] + AMP [mitochondria] + H2O2 [mitochondria] + NADH [mitochondria] + PPi [mitochondria]
   Genes: ACOT1

51. (No23)
   1.0175e-05 prot_O75521 [extracellular] + pmet_HMR_6451 [mitochondria] → 5-carboxy-gamma-chromanol [mitochondria] + acetyl-CoA [mitochondria] + AMP [mitochondria] + H2O2 [mitochondria] + NADH [mitochondria] + PPi [mitochondria]
   Genes: ECI2

52. (No24)
   4.5612e-06 prot_Q9UHK6 [extracellular] + pmet_HMR_6451 [mitochondria] → 5-carboxy-gamma-chromanol [mitochondria] + acetyl-CoA [mitochondria] + AMP [mitochondria] + H2O2 [mitochondria] + NADH [mitochondria] + PPi [mitochondria]
   Genes: AMACR

53. (No25)
   6.4094e-05 prot_Q9NUI1 [extracellular] + pmet_HMR_6451 [mitochondria] → 5-carboxy-gamma-chromanol [mitochondria] + acetyl-CoA [mitochondria] + AMP [mitochondria] + H2O2 [mitochondria] + NADH [mitochondria] + PPi [mitochondria]
   Genes: DECR2

54. (No2)
   1.5288e-07 prot_Q99714 [extracellular] + pmet_HMR_6450 [mitochondria] → 7-carboxy-gamma-tocotrienol [mitochondria] + AMP [mitochondria] + H2O2 [mitochondria] + NADH [mitochondria] + PPi [mitochondria] + propanoyl-CoA [mitochondria]
   Genes: HSD17B10

55. (No3)
   2.3837e-06 prot_P40939 [extracellular] + pmet_HMR_6450 [mitochondria] → 7-carboxy-gamma-tocotrienol [mitochondria] + AMP [mitochondria] + H2O2 [mitochondria] + NADH [mitochondria] + PPi [mitochondria] + propanoyl-CoA [mitochondria]
   Genes: HADHA

56. (No4)
   12.8601 prot_O15254 [extracellular] + pmet_HMR_6450 [mitochondria] → 7-carboxy-gamma-tocotrienol [mitochondria] + AMP [mitochondria] + H2O2 [mitochondria] + NADH [mitochondria] + PPi [mitochondria] + propanoyl-CoA [mitochondria]
   Genes: ACOX3

57. (No5)
   8.4175e-07 prot_O00154 [extracellular] + pmet_HMR_6450 [mitochondria] → 7-carboxy-gamma-tocotrienol [mitochondria] + AMP [mitochondria] + H2O2 [mitochondria] + NADH [mitochondria] + PPi [mitochondria] + propanoyl-CoA [mitochondria]
   Genes: ACOT7

58. (No6)
   1.5964e-07 prot_O14734 [extracellular] + pmet_HMR_6450 [mitochondria] → 7-carboxy-gamma-tocotrienol [mitochondria] + AMP [mitochondria] + H2O2 [mitochondria] + NADH [mitochondria] + PPi [mitochondria] + propanoyl-CoA [mitochondria]
   Genes: ACOT8

59. (No7)
   8.4175e-07 prot_P49753 [extracellular] + pmet_HMR_6450 [mitochondria] → 7-carboxy-gamma-tocotrienol [mitochondria] + AMP [mitochondria] + H2O2 [mitochondria] + NADH [mitochondria] + PPi [mitochondria] + propanoyl-CoA [mitochondria]
   Genes: ACOT2

60. (No8)
   4.9017e-08 prot_P30084 [extracellular] + pmet_HMR_6450 [mitochondria] → 7-carboxy-gamma-tocotrienol [mitochondria] + AMP [mitochondria] + H2O2 [mitochondria] + NADH [mitochondria] + PPi [mitochondria] + propanoyl-CoA [mitochondria]
   Genes: ECHS1

61. (No9)
   4.6296e-05 prot_Q6PCB7 [extracellular] + pmet_HMR_6450 [mitochondria] → 7-carboxy-gamma-tocotrienol [mitochondria] + AMP [mitochondria] + H2O2 [mitochondria] + NADH [mitochondria] + PPi [mitochondria] + propanoyl-CoA [mitochondria]
   Genes: SLC27A1

62. (No10)
   1.4172e-06 prot_P51659 [extracellular] + pmet_HMR_6450 [mitochondria] → 7-carboxy-gamma-tocotrienol [mitochondria] + AMP [mitochondria] + H2O2 [mitochondria] + NADH [mitochondria] + PPi [mitochondria] + propanoyl-CoA [mitochondria]
   Genes: HSD17B4

63. (No11)
   1.8769e-05 prot_P55084 [extracellular] + pmet_HMR_6450 [mitochondria] → 7-carboxy-gamma-tocotrienol [mitochondria] + AMP [mitochondria] + H2O2 [mitochondria] + NADH [mitochondria] + PPi [mitochondria] + propanoyl-CoA [mitochondria]
   Genes: HADHB

64. (No12)
   1.5288e-07 prot_Q16836 [extracellular] + pmet_HMR_6450 [mitochondria] → 7-carboxy-gamma-tocotrienol [mitochondria] + AMP [mitochondria] + H2O2 [mitochondria] + NADH [mitochondria] + PPi [mitochondria] + propanoyl-CoA [mitochondria]
   Genes: HADH

65. (No13)
   0.0095785 prot_O14975 [extracellular] + pmet_HMR_6450 [mitochondria] → 7-carboxy-gamma-tocotrienol [mitochondria] + AMP [mitochondria] + H2O2 [mitochondria] + NADH [mitochondria] + PPi [mitochondria] + propanoyl-CoA [mitochondria]
   Genes: SLC27A2

66. (No14)
   4.6296e-05 prot_Q4L235 [extracellular] + pmet_HMR_6450 [mitochondria] → 7-carboxy-gamma-tocotrienol [mitochondria] + AMP [mitochondria] + H2O2 [mitochondria] + NADH [mitochondria] + PPi [mitochondria] + propanoyl-CoA [mitochondria]
   Genes: AASDH

67. (No15)
   12.8601 prot_Q15067 [extracellular] + pmet_HMR_6450 [mitochondria] → 7-carboxy-gamma-tocotrienol [mitochondria] + AMP [mitochondria] + H2O2 [mitochondria] + NADH [mitochondria] + PPi [mitochondria] + propanoyl-CoA [mitochondria]
   Genes: ACOX1

68. (No16)
   4.6296e-05 prot_Q96CM8 [extracellular] + pmet_HMR_6450 [mitochondria] → 7-carboxy-gamma-tocotrienol [mitochondria] + AMP [mitochondria] + H2O2 [mitochondria] + NADH [mitochondria] + PPi [mitochondria] + propanoyl-CoA [mitochondria]
   Genes: ACSF2

69. (No17)
   4.6296e-05 prot_Q6P1M0 [extracellular] + pmet_HMR_6450 [mitochondria] → 7-carboxy-gamma-tocotrienol [mitochondria] + AMP [mitochondria] + H2O2 [mitochondria] + NADH [mitochondria] + PPi [mitochondria] + propanoyl-CoA [mitochondria]
   Genes: SLC27A4

70. (No18)
   1.8769e-05 prot_P42765 [extracellular] + pmet_HMR_6450 [mitochondria] → 7-carboxy-gamma-tocotrienol [mitochondria] + AMP [mitochondria] + H2O2 [mitochondria] + NADH [mitochondria] + PPi [mitochondria] + propanoyl-CoA [mitochondria]
   Genes: ACAA2

71. (No19)
   4.6296e-05 prot_Q4G176 [extracellular] + pmet_HMR_6450 [mitochondria] → 7-carboxy-gamma-tocotrienol [mitochondria] + AMP [mitochondria] + H2O2 [mitochondria] + NADH [mitochondria] + PPi [mitochondria] + propanoyl-CoA [mitochondria]
   Genes: ACSF3

72. (No20)
   8.4175e-07 prot_Q86TX2 [extracellular] + pmet_HMR_6450 [mitochondria] → 7-carboxy-gamma-tocotrienol [mitochondria] + AMP [mitochondria] + H2O2 [mitochondria] + NADH [mitochondria] + PPi [mitochondria] + propanoyl-CoA [mitochondria]
   Genes: ACOT1

73. (No21)
   4.5612e-06 prot_Q9UHK6 [extracellular] + pmet_HMR_6450 [mitochondria] → 7-carboxy-gamma-tocotrienol [mitochondria] + AMP [mitochondria] + H2O2 [mitochondria] + NADH [mitochondria] + PPi [mitochondria] + propanoyl-CoA [mitochondria]
   Genes: AMACR

74. (No2)
   1.5288e-07 prot_Q99714 [extracellular] + pmet_HMR_6448 [mitochondria] → 9-carboxy-gamma-tocotrienol [mitochondria] + acetyl-CoA [mitochondria] + AMP [mitochondria] + H2O2 [mitochondria] + NADH [mitochondria] + PPi [mitochondria]
   Genes: HSD17B10

75. (No3)
   2.3837e-06 prot_P40939 [extracellular] + pmet_HMR_6448 [mitochondria] → 9-carboxy-gamma-tocotrienol [mitochondria] + acetyl-CoA [mitochondria] + AMP [mitochondria] + H2O2 [mitochondria] + NADH [mitochondria] + PPi [mitochondria]
   Genes: HADHA

76. (No4)
   12.8601 prot_O15254 [extracellular] + pmet_HMR_6448 [mitochondria] → 9-carboxy-gamma-tocotrienol [mitochondria] + acetyl-CoA [mitochondria] + AMP [mitochondria] + H2O2 [mitochondria] + NADH [mitochondria] + PPi [mitochondria]
   Genes: ACOX3

77. (No5)
   8.4175e-07 prot_O00154 [extracellular] + pmet_HMR_6448 [mitochondria] → 9-carboxy-gamma-tocotrienol [mitochondria] + acetyl-CoA [mitochondria] + AMP [mitochondria] + H2O2 [mitochondria] + NADH [mitochondria] + PPi [mitochondria]
   Genes: ACOT7

78. (No6)
   1.5964e-07 prot_O14734 [extracellular] + pmet_HMR_6448 [mitochondria] → 9-carboxy-gamma-tocotrienol [mitochondria] + acetyl-CoA [mitochondria] + AMP [mitochondria] + H2O2 [mitochondria] + NADH [mitochondria] + PPi [mitochondria]
   Genes: ACOT8

79. (No7)
   6.4094e-05 prot_Q16698 [extracellular] + pmet_HMR_6448 [mitochondria] → 9-carboxy-gamma-tocotrienol [mitochondria] + acetyl-CoA [mitochondria] + AMP [mitochondria] + H2O2 [mitochondria] + NADH [mitochondria] + PPi [mitochondria]
   Genes: DECR1

80. (No8)
   8.4175e-07 prot_P49753 [extracellular] + pmet_HMR_6448 [mitochondria] → 9-carboxy-gamma-tocotrienol [mitochondria] + acetyl-CoA [mitochondria] + AMP [mitochondria] + H2O2 [mitochondria] + NADH [mitochondria] + PPi [mitochondria]
   Genes: ACOT2

81. (No9)
   4.9017e-08 prot_P30084 [extracellular] + pmet_HMR_6448 [mitochondria] → 9-carboxy-gamma-tocotrienol [mitochondria] + acetyl-CoA [mitochondria] + AMP [mitochondria] + H2O2 [mitochondria] + NADH [mitochondria] + PPi [mitochondria]
   Genes: ECHS1

82. (No10)
   4.6296e-05 prot_Q6PCB7 [extracellular] + pmet_HMR_6448 [mitochondria] → 9-carboxy-gamma-tocotrienol [mitochondria] + acetyl-CoA [mitochondria] + AMP [mitochondria] + H2O2 [mitochondria] + NADH [mitochondria] + PPi [mitochondria]
   Genes: SLC27A1

83. (No11)
   1.4172e-06 prot_P51659 [extracellular] + pmet_HMR_6448 [mitochondria] → 9-carboxy-gamma-tocotrienol [mitochondria] + acetyl-CoA [mitochondria] + AMP [mitochondria] + H2O2 [mitochondria] + NADH [mitochondria] + PPi [mitochondria]
   Genes: HSD17B4

84. (No12)
   1.8769e-05 prot_P55084 [extracellular] + pmet_HMR_6448 [mitochondria] → 9-carboxy-gamma-tocotrienol [mitochondria] + acetyl-CoA [mitochondria] + AMP [mitochondria] + H2O2 [mitochondria] + NADH [mitochondria] + PPi [mitochondria]
   Genes: HADHB

85. (No13)
   1.5288e-07 prot_Q16836 [extracellular] + pmet_HMR_6448 [mitochondria] → 9-carboxy-gamma-tocotrienol [mitochondria] + acetyl-CoA [mitochondria] + AMP [mitochondria] + H2O2 [mitochondria] + NADH [mitochondria] + PPi [mitochondria]
   Genes: HADH

86. (No14)
   0.0095785 prot_O14975 [extracellular] + pmet_HMR_6448 [mitochondria] → 9-carboxy-gamma-tocotrienol [mitochondria] + acetyl-CoA [mitochondria] + AMP [mitochondria] + H2O2 [mitochondria] + NADH [mitochondria] + PPi [mitochondria]
   Genes: SLC27A2

87. (No15)
   4.6296e-05 prot_Q4L235 [extracellular] + pmet_HMR_6448 [mitochondria] → 9-carboxy-gamma-tocotrienol [mitochondria] + acetyl-CoA [mitochondria] + AMP [mitochondria] + H2O2 [mitochondria] + NADH [mitochondria] + PPi [mitochondria]
   Genes: AASDH

88. (No16)
   12.8601 prot_Q15067 [extracellular] + pmet_HMR_6448 [mitochondria] → 9-carboxy-gamma-tocotrienol [mitochondria] + acetyl-CoA [mitochondria] + AMP [mitochondria] + H2O2 [mitochondria] + NADH [mitochondria] + PPi [mitochondria]
   Genes: ACOX1

89. (No17)
   4.6296e-05 prot_Q96CM8 [extracellular] + pmet_HMR_6448 [mitochondria] → 9-carboxy-gamma-tocotrienol [mitochondria] + acetyl-CoA [mitochondria] + AMP [mitochondria] + H2O2 [mitochondria] + NADH [mitochondria] + PPi [mitochondria]
   Genes: ACSF2

90. (No18)
   4.6296e-05 prot_Q6P1M0 [extracellular] + pmet_HMR_6448 [mitochondria] → 9-carboxy-gamma-tocotrienol [mitochondria] + acetyl-CoA [mitochondria] + AMP [mitochondria] + H2O2 [mitochondria] + NADH [mitochondria] + PPi [mitochondria]
   Genes: SLC27A4

91. (No19)
   1.8769e-05 prot_P42765 [extracellular] + pmet_HMR_6448 [mitochondria] → 9-carboxy-gamma-tocotrienol [mitochondria] + acetyl-CoA [mitochondria] + AMP [mitochondria] + H2O2 [mitochondria] + NADH [mitochondria] + PPi [mitochondria]
   Genes: ACAA2

92. (No20)
   1.0175e-05 prot_P42126 [extracellular] + pmet_HMR_6448 [mitochondria] → 9-carboxy-gamma-tocotrienol [mitochondria] + acetyl-CoA [mitochondria] + AMP [mitochondria] + H2O2 [mitochondria] + NADH [mitochondria] + PPi [mitochondria]
   Genes: ECI1

93. (No21)
   4.6296e-05 prot_Q4G176 [extracellular] + pmet_HMR_6448 [mitochondria] → 9-carboxy-gamma-tocotrienol [mitochondria] + acetyl-CoA [mitochondria] + AMP [mitochondria] + H2O2 [mitochondria] + NADH [mitochondria] + PPi [mitochondria]
   Genes: ACSF3

94. (No22)
   8.4175e-07 prot_Q86TX2 [extracellular] + pmet_HMR_6448 [mitochondria] → 9-carboxy-gamma-tocotrienol [mitochondria] + acetyl-CoA [mitochondria] + AMP [mitochondria] + H2O2 [mitochondria] + NADH [mitochondria] + PPi [mitochondria]
   Genes: ACOT1

95. (No23)
   1.0175e-05 prot_O75521 [extracellular] + pmet_HMR_6448 [mitochondria] → 9-carboxy-gamma-tocotrienol [mitochondria] + acetyl-CoA [mitochondria] + AMP [mitochondria] + H2O2 [mitochondria] + NADH [mitochondria] + PPi [mitochondria]
   Genes: ECI2

96. (No24)
   4.5612e-06 prot_Q9UHK6 [extracellular] + pmet_HMR_6448 [mitochondria] → 9-carboxy-gamma-tocotrienol [mitochondria] + acetyl-CoA [mitochondria] + AMP [mitochondria] + H2O2 [mitochondria] + NADH [mitochondria] + PPi [mitochondria]
   Genes: AMACR

97. (No25)
   6.4094e-05 prot_Q9NUI1 [extracellular] + pmet_HMR_6448 [mitochondria] → 9-carboxy-gamma-tocotrienol [mitochondria] + acetyl-CoA [mitochondria] + AMP [mitochondria] + H2O2 [mitochondria] + NADH [mitochondria] + PPi [mitochondria]
   Genes: DECR2

98. HMR_6470
   13-carboxy-gamma-tocopherol + ATP + CoA + H+ + H2O + NAD+ + O2 → 11-carboxy-gamma-chromanol + AMP + H2O2 + NADH + PPi + propanoyl-CoA  (mitochondria)

99. (arm)
   11-carboxy-gamma-chromanol + ATP + CoA + H+ + H2O + NAD+ + O2 → pmet_HMR_6471  (mitochondria)
   Genes: ACAA1 or HSD17B10 or HADHA or ACOX3 or ACOT7 or ACOT8 or ACOT2 or ECHS1 or SLC27A1 or HSD17B4 or HADHB or HADH or SLC27A2 or AASDH or ACOX1 or ACSF2 or SLC27A4 or ACAA2 or ACSF3 or ACOT1 or AMACR

100. (No1)
   1.8769e-05 prot_P09110 [extracellular] + pmet_HMR_6471 [mitochondria] → 9-carboxy-gamma-chromanol [mitochondria] + acetyl-CoA [mitochondria] + AMP [mitochondria] + H2O2 [mitochondria] + NADH [mitochondria] + PPi [mitochondria]
   Genes: ACAA1

101. (arm)
   9-carboxy-gamma-chromanol + ATP + CoA + H+ + H2O + NAD+ + O2 → pmet_HMR_6472  (mitochondria)
   Genes: ACAA1 or HSD17B10 or HADHA or ACOX3 or ACOT7 or ACOT8 or ACOT2 or ECHS1 or SLC27A1 or HSD17B4 or HADHB or HADH or SLC27A2 or AASDH or ACOX1 or ACSF2 or SLC27A4 or ACAA2 or ACSF3 or ACOT1 or AMACR

102. (No1)
   1.8769e-05 prot_P09110 [extracellular] + pmet_HMR_6472 [mitochondria] → 7-carboxy-gamma-chromanol [mitochondria] + AMP [mitochondria] + H2O2 [mitochondria] + NADH [mitochondria] + PPi [mitochondria] + propanoyl-CoA [mitochondria]
   Genes: ACAA1

103. (arm)
   7-carboxy-gamma-chromanol + ATP + CoA + H+ + H2O + NAD+ + O2 → pmet_HMR_6473  (mitochondria)
   Genes: ACAA1 or HSD17B10 or HADHA or ACOX3 or ACOT7 or ACOT8 or ACOT2 or ECHS1 or SLC27A1 or HSD17B4 or HADHB or HADH or SLC27A2 or AASDH or ACOX1 or ACSF2 or SLC27A4 or ACAA2 or ACSF3 or ACOT1 or AMACR

104. (No1)
   1.8769e-05 prot_P09110 [extracellular] + pmet_HMR_6473 [mitochondria] → 5-carboxy-gamma-chromanol [mitochondria] + acetyl-CoA [mitochondria] + AMP [mitochondria] + H2O2 [mitochondria] + NADH [mitochondria] + PPi [mitochondria]
   Genes: ACAA1

105. (No2)
   1.5288e-07 prot_Q99714 [extracellular] + pmet_HMR_6473 [mitochondria] → 5-carboxy-gamma-chromanol [mitochondria] + acetyl-CoA [mitochondria] + AMP [mitochondria] + H2O2 [mitochondria] + NADH [mitochondria] + PPi [mitochondria]
   Genes: HSD17B10

106. (No3)
   2.3837e-06 prot_P40939 [extracellular] + pmet_HMR_6473 [mitochondria] → 5-carboxy-gamma-chromanol [mitochondria] + acetyl-CoA [mitochondria] + AMP [mitochondria] + H2O2 [mitochondria] + NADH [mitochondria] + PPi [mitochondria]
   Genes: HADHA

107. (No4)
   12.8601 prot_O15254 [extracellular] + pmet_HMR_6473 [mitochondria] → 5-carboxy-gamma-chromanol [mitochondria] + acetyl-CoA [mitochondria] + AMP [mitochondria] + H2O2 [mitochondria] + NADH [mitochondria] + PPi [mitochondria]
   Genes: ACOX3

108. (No5)
   8.4175e-07 prot_O00154 [extracellular] + pmet_HMR_6473 [mitochondria] → 5-carboxy-gamma-chromanol [mitochondria] + acetyl-CoA [mitochondria] + AMP [mitochondria] + H2O2 [mitochondria] + NADH [mitochondria] + PPi [mitochondria]
   Genes: ACOT7

109. (No6)
   1.5964e-07 prot_O14734 [extracellular] + pmet_HMR_6473 [mitochondria] → 5-carboxy-gamma-chromanol [mitochondria] + acetyl-CoA [mitochondria] + AMP [mitochondria] + H2O2 [mitochondria] + NADH [mitochondria] + PPi [mitochondria]
   Genes: ACOT8